A KEGG organism pathway
Organism: Canis lupus dingo (dingo) (Eukaryotes > Animals > Mammals > Carnivora)
Projected from a reference pathway through KEGG orthologs, so not all of it need apply to this organism.

[Interactions and regulation (reference wiring, genes placed by orthology)]
* Dopamine activates DRD1.
* Amfetamine (INN) inhibits MAOB/MAOA.
* PRKCA/PRKCB/PRKCG activates SLC6A3.
* SLC6A3 binds STX1A.
* L-Glutamate activates GRIN1 group (GRIN1, GRIN2A, GRIN2B, GRIN2C, GRIN2D, GRIN3A, GRIN3B) and GRIA1 group (GRIA1, GRIA2, GRIA3, GRIA4).
* Calcium cation binds CALM3 group (CALM3, CALML6, CALM1, CALML5, CALM2, CALML4, 112655674 [CALM], 112658063 [CALM], 112659017 [CALM]).
* CALM3 group activates CAMK2B group (CAMK2B, CAMK2A, CAMK2G, CAMK2D, CAMK4).
* CAMK2B group activates CREB1 group (CREB1, ATF2, ATF4, CREB3L4, CREB3, CREB3L1, CREB3L3, CREB3L2, CREB5, ATF6B).
* CREB1 group induces expression of PDYN, ARC and FOS.
* Amfetamine (INN) activates TH.
* Amfetamine (INN) activates CAMK2A group (CAMK2B, CAMK2A, CAMK2G, CAMK2D).
* CAMK2A group activates SLC6A3.
* DRD1 activates GNAS/112674186 [GNAS].
* GNAS/112674186 [GNAS] activates ADCY5.
* ADCY5 activates 3',5'-Cyclic AMP.
* 3',5'-Cyclic AMP activates PRKACB/PRKACA.
* PRKACB/PRKACA activates GRIA1 group, GRIN1 group and CACNA1C/CACNA1D by phosphorylation.
* PPP1R1B inhibits PPP1CA/PPP1CB/PPP1CC.
* PPP1CA/PPP1CB/PPP1CC inhibits CREB1 group by dephosphorylation.
* CALM3 group activates PPP3CA group (PPP3CA, PPP3CB, PPP3CC, PPP3R2, PPP3R1).
* CREB1 group induces expression of FOSB.
* FOSB binds JUN, SIRT1 and HDAC2/HDAC1.
* FOSB represses expression of FOS.
* SIRT1 represses expression of FOS.
* HDAC2/HDAC1 represses expression of FOS.

[Genes]
* MAOB (112673161): amine oxidase [flavin-containing] B [K00274; EC 1.4.3.4]
* MAOA (112673162): amine oxidase [flavin-containing] A [K00274; EC 1.4.3.4]
* TH (112663223): LOW QUALITY PROTEIN: tyrosine 3-monooxygenase [K00501; EC 1.14.16.2]
* DDC (112661383): aromatic-L-amino-acid decarboxylase isoform X1 [K01593; EC 4.1.1.28, 4.1.1.105]
* CALM3 (112645263): calmodulin-3 isoform X1 [K02183]
* CALML6 (112646988): calmodulin-like protein 6 isoform X1 [K02183]
* 112655674: calmodulin-1-like [K02183]
* CALM1 (112656898): calmodulin-1 [K02183]
* 112658063: calmodulin-1-like [K02183]
* 112659017: calmodulin-like protein 3 [K02183]
* CALML5 (112659069): calmodulin-like protein 5 [K02183]
* CALM2 (112671784): calmodulin-2 isoform X3 [K02183]
* CALML4 (112675698): calmodulin-like protein 4 isoform X1 [K02183]
* PRKCA (112652873): protein kinase C alpha type isoform X1 [K02677; EC 2.7.11.13]
* DRD1 (112651600): D(1A) dopamine receptor [K04144]
* PRKACB (112640987): cAMP-dependent protein kinase catalytic subunit beta isoform X1 [K04345; EC 2.7.11.11]
* PRKACA (112666620): cAMP-dependent protein kinase catalytic subunit alpha isoform X1 [K04345; EC 2.7.11.11]
* PPP3CA (112644642): protein phosphatase 3 catalytic subunit alpha isoform X1 [K04348; EC 3.1.3.16]
* PPP3CB (112651490): serine/threonine-protein phosphatase 2B catalytic subunit beta isoform isoform X1 [K04348; EC 3.1.3.16]
* PPP3CC (112669758): serine/threonine-protein phosphatase 2B catalytic subunit gamma isoform isoform X2 [K04348; EC 3.1.3.16]
* ATF4 (112667576): cyclic AMP-dependent transcription factor ATF-4 [K04374]
* FOS (112657374): protein c-Fos [K04379]
* JUN (112647115): transcription factor Jun [K04448]
* ATF2 (112668134): cyclic AMP-dependent transcription factor ATF-2 isoform X1 [K04450]
* CAMK2B (112650738): calcium/calmodulin-dependent protein kinase type II subunit beta isoform X2 [K04515; EC 2.7.11.17]
* CAMK2A (112651229): calcium/calmodulin-dependent protein kinase type II subunit alpha isoform X1 [K04515; EC 2.7.11.17]
* CAMK2G (112651948): calcium/calmodulin-dependent protein kinase type II subunit gamma isoform X1 [K04515; EC 2.7.11.17]
* CAMK2D (112671686): calcium/calmodulin-dependent protein kinase type II subunit delta isoform X1 [K04515; EC 2.7.11.17]
* STX1A (112646152): syntaxin-1A [K04560]
* GNAS (112674185): guanine nucleotide-binding protein G(s) subunit alpha isoforms XLas isoform X1 [K04632]
* 112674186: neuroendocrine secretory protein 55 [K04632]
* CACNA1C (112668971): voltage-dependent L-type calcium channel subunit alpha-1C isoform X3 [K04850]
* CACNA1D (112665919): voltage-dependent L-type calcium channel subunit alpha-1D isoform X1 [K04851]
* SLC6A3 (112662644): sodium-dependent dopamine transporter [K05036]
* GRIA1 (112651162): glutamate receptor 1 isoform X2 [K05197]
* GRIA2 (112654419): glutamate receptor 2 isoform X1 [K05198]
* GRIA3 (112649055): glutamate receptor 3 isoform X1 [K05199]
* GRIA4 (112671422): glutamate receptor 4 isoform X1 [K05200]
* GRIN1 (112677485): glutamate receptor ionotropic, NMDA 1 isoform X1 [K05208]
* GRIN2A (112640386): glutamate receptor ionotropic, NMDA 2A [K05209]
* GRIN2B (112665422): glutamate receptor ionotropic, NMDA 2B isoform X1 [K05210]
* GRIN2C (112672773): glutamate receptor ionotropic, NMDA 2C isoform X1 [K05211]
* GRIN2D (112645204): glutamate receptor ionotropic, NMDA 2D isoform X1 [K05212]
* GRIN3A (112650030): glutamate receptor ionotropic, NMDA 3A isoform X1 [K05213]
* GRIN3B (112666165): glutamate receptor ionotropic, NMDA 3B [K05214]
* CAMK4 (112653311): calcium/calmodulin-dependent protein kinase type IV isoform X2 [K05869; EC 2.7.11.17]
* CREB1 (112656471): cyclic AMP-responsive element-binding protein 1 isoform X1 [K05870]
* HDAC2 (112658381): histone deacetylase 2 isoform X1 [K06067; EC 3.5.1.98]
* HDAC1 (112659842): histone deacetylase 1 isoform X2 [K06067; EC 3.5.1.98]
* PPP3R2 (112650031): calcineurin subunit B type 2 [K06268]
* PPP3R1 (112673922): calcineurin subunit B type 1 isoform X1 [K06268]
* PPP1CA (112659369): serine/threonine-protein phosphatase PP1-alpha catalytic subunit [K06269; EC 3.1.3.16]
* PPP1CB (112664593): serine/threonine-protein phosphatase PP1-beta catalytic subunit [K06269; EC 3.1.3.16]
* PPP1CC (112676539): serine/threonine-protein phosphatase PP1-gamma catalytic subunit [K06269; EC 3.1.3.16]
* ADCY5 (112677166): adenylate cyclase type 5 isoform X2 [K08045; EC 4.6.1.1]
* SLC18A1 (112669792): chromaffin granule amine transporter [K08155]
* SLC18A2 (112672396): synaptic vesicular amine transporter [K08155]
* FOSB (112645298): protein FosB isoform X1 [K09029]
* CREB5 (112670641): cyclic AMP-responsive element-binding protein 5 isoform X1 [K09047]
* CREB3L4 (112647736): cyclic AMP-responsive element-binding protein 3-like protein 4 [K09048]
* CREB3 (112650165): cyclic AMP-responsive element-binding protein 3 isoform X1 [K09048]
* CREB3L1 (112663293): cyclic AMP-responsive element-binding protein 3-like protein 1 isoform X1 [K09048]
* CREB3L3 (112666968): cyclic AMP-responsive element-binding protein 3-like protein 3 [K09048]
* CREB3L2 (112670436): cyclic AMP-responsive element-binding protein 3-like protein 2 [K09048]
* ATF6B (112641337): cyclic AMP-dependent transcription factor ATF-6 beta isoform X1 [K09049]
* SIRT1 (112651335): NAD-dependent protein deacetylase sirtuin-1 isoform X1 [K11411; EC 2.3.1.286]
* PPP1R1B (112655190): protein phosphatase 1 regulatory subunit 1B [K15494]
* PDYN (112673702): proenkephalin-B [K15840]
* ARC (112662363): activity-regulated cytoskeleton-associated protein [K15867]
* PRKCB (112640230): protein kinase C beta type isoform X1 [K19662; EC 2.7.11.13]
* PRKCG (112645036): protein kinase C gamma type [K19663; EC 2.7.11.13]

This pathway is Amphetamine addiction - Canis lupus dingo (dingo).
KEGG pathway clud05031
Class: Human Diseases > Substance dependence
